Fatty acid biosynthesis in Burkholderia cenocepacia PC184
Subsystem of AGORA2 Burkholderia cenocepacia PC184, a genome-scale metabolic model of Burkholderia cenocepacia PC184, version 2.01. It holds 3 reactions and 8 genes.

1. 3-Hydroxy-OPC4-CoA :NAD+ Oxidoreductase (HOPC4OR)
   3-Hydroxy-OPC4-CoA + Nicotinamide adenine dinucleotide <-> 3-Oxo-OPC4-CoA + proton + Nicotinamide adenine dinucleotide - reduced  (cytosol)
   Genes: WP_034174374.1 or BCPG_RS02730 or BCPG_RS10975 or WP_006478905.1 or BCPG_RS31215 or BCPG_RS26635 or BCPG_RS10090 or WP_006476368.1

2. 3-Hydroxy-OPC6-CoA:NAD+ Oxidoreductase (HOPC6OR)
   3-Hydroxy-OPC6-CoA + Nicotinamide adenine dinucleotide <-> 3-Oxo-OPC6-CoA + proton + Nicotinamide adenine dinucleotide - reduced  (cytosol)
   Genes: BCPG_RS02730 or WP_034174374.1 or BCPG_RS10975 or WP_006478905.1 or BCPG_RS26635 or BCPG_RS31215 or WP_006476368.1 or BCPG_RS10090

3. 3-Hydroxy-OPC8-CoA:NAD+ Oxidoreductase (HOPC8OR)
   3-Hydroxy-OPC8-CoA + Nicotinamide adenine dinucleotide <-> 3-Oxo-OPC8-CoA + proton + Nicotinamide adenine dinucleotide - reduced  (cytosol)
   Genes: BCPG_RS26635 or BCPG_RS31215 or WP_006476368.1 or BCPG_RS10090 or WP_034174374.1 or BCPG_RS02730 or BCPG_RS10975 or WP_006478905.1

Genes: WP_034174374.1, BCPG_RS02730, BCPG_RS10975, WP_006478905.1, BCPG_RS31215, BCPG_RS26635, BCPG_RS10090, WP_006476368.1